iANig1029 (ZenglerLab/AspergillusGEM): Transport Nuclear
Organism: an organism or community that the file does not name
27 reactions and 4 genes.

1. Acetyl CoA transport  nuclear (ACCOAtn)
   Acetyl-CoA [_c] ⇌ Acetyl-CoA [_n]

2. 2 oxoglutarate nuclear transport via proton symport (AKGt2n)
   2-Oxoglutarate [_c] + H+ [_c] ⇌ 2-Oxoglutarate [_n] + H+ [_n]

3. AMP transport via diffusion  cytosol to nucleus (AMPtn)
   AMP [_n] ⇌ AMP [_c]

4. Aspartate nuclear transport via proton symport (ASPt2n)
   L-Aspartate [_c] + H+ [_c] ⇌ L-Aspartate [_n] + H+ [_n]

5. N carbomoyl L aspartate transport  diffusion (CBASPtn)
   N-Carbamoyl-L-aspartate [_n] ⇌ N-Carbamoyl-L-aspartate [_c]

6. Carbamoyl phosphate nuclear transport via diffusion (CBPtn)
   Carbamoyl phosphate [_c] ⇌ Carbamoyl phosphate [_n]

7. CDP nuclear transport (CDPtn)
   CDP [_c] ⇌ CDP [_n]

8. CO2 nuclear transport via diffusion (CO2tn)
   CO2 [_n] ⇌ CO2 [_c]

9. Coenzyme A transport  nuclear (COAtn)
   CoA [_c] ⇌ CoA [_n]

10. DADP nuclear transport (DADPtn)
   DADP [_c] ⇌ DADP [_n]

11. DCDP nuclear transport (DCDPtn)
   DCDP [_c] ⇌ DCDP [_n]

12. DGDP nuclear transport (DGDPtn)
   DGDP [_c] ⇌ DGDP [_n]

13. DUMP nuclear transport (DUMPtn)
   DUMP [_c] ⇌ DUMP [_n]

14. GDP nuclear transport (GDPtn)
   GDP [_c] ⇌ GDP [_n]

15. Glutamine nuclear transport via proton symport (GLNt2n)
   L-Glutamine [_c] + H+ [_c] ⇌ L-Glutamine [_n] + H+ [_n]

16. Glutamate nuclear transport via proton symport (GLUt2n)
   L-Glutamate [_c] + H+ [_c] ⇌ L-Glutamate [_n] + H+ [_n]

17. Hydrogen peroxide nuclear transport (H2O2tn)
   Hydrogen peroxide [_c] ⇌ Hydrogen peroxide [_n]

18. H2O transport  nuclear (H2Otn)
   H2O [_n] ⇌ H2O [_c]
   Genes: ANiger1015_7969

19. Bicarbonate nuclear transport via diffusion (HCO3tn)
   Bicarbonate [_c] ⇌ Bicarbonate [_n]

20. 1D myo Inositol 1 4 5 trisphosphate nuclear transport via diffusion (MI145Ptn)
   1D myo Inositol 1 4 5 trisphosphate [_c] ⇌ 1D myo Inositol 1 4 5 trisphosphate [_n]

21. Inositol hexakisphosphate nuclear transport  diffusion (MINOHPtn)
   Myo-Inositol hexakisphosphate [_c] ⇌ Myo-Inositol hexakisphosphate [_n]

22. NAD transport  nuclear through pores (NADtn)
   NAD+ [_n] ⇌ NAD+ [_c]

23. Ammonia nuclear transport (NH4tn)
   Ammonium [_c] ⇌ Ammonium [_n]
   Genes: ANiger1015_792 or ANiger1015_2505 or ANiger1015_2505 or ANiger1015_6573

24. Phosphate nuclear transport via proton symport (PIt2n)
   H+ [_c] + Phosphate [_c] ⇌ H+ [_n] + Phosphate [_n]

25. Phosphatidyl 1D myo insoitol nuclear transport  yeast specific (PTD1INOtn_SC)
   Phosphatidyl 1D myo inositol yeast specific [_c] ⇌ Phosphatidyl 1D myo inositol yeast specific [_n]

26. Phosphatidyl 1D myo 4 inositol nuclear transport  yeast specific (PTD4INOtn_SC)
   Phosphatidyl 1D myo 4 inositol yeast specific [_c] ⇌ Phosphatidyl 1D myo 4 inositol yeast specific [_n]

27. UMP nuclear transport (UMPtn)
   UMP [_c] ⇌ UMP [_n]